Cardiolipin Biosynthesis CL(15:0/18:0/21:0/a-21:0) (SMP0221818)

Organism: Homo sapiens
Category: Metabolite Pathway / Metabolic

Description:
Cardiolipin (CL) is an important component of the inner mitochondrial membrane where it constitutes about 20% of the total lipid composition. It is essential for the optimal function of numerous enzymes that are involved in mitochondrial energy metabolism (Wikipedia). Cardiolipin biosynthesis occurs mainly in the mitochondria, but there also exists an alternative synthesis route for CDP-diacylglycerol that takes place in the endoplasmic reticulum. This second route may supplement this pathway. All membrane-localized enzymes are coloured dark green in the image. First, dihydroxyacetone phosphate (or glycerone phosphate) from glycolysis is used by the cytosolic enzyme glycerol-3-phosphate dehydrogenase [NAD(+)] to synthesize sn-glycerol 3-phosphate. Second, the mitochondrial outer membrane enzyme glycerol-3-phosphate acyltransferase esterifies an acyl-group to the sn-1 position of sn-glycerol 3-phosphate to form 1-acyl-sn-glycerol 3-phosphate (lysophosphatidic acid or LPA). Third, the enzyme 1-acyl-sn-glycerol-3-phosphate acyltransferase converts LPA into phosphatidic acid (PA or 1,2-diacyl-sn-glycerol 3-phosphate) by esterifying an acyl-group to the sn-2 position of the glycerol backbone. PA is then transferred to the inner mitochondrial membrane to continue cardiolipin synthesis. Fourth, magnesium-dependent phosphatidate cytidylyltransferase catalyzes the conversion of PA into CDP-diacylglycerol. Fifth, CDP-diacylglycerol--glycerol-3-phosphate 3-phosphatidyltransferase synthesizes phosphatidylglycerophosphate (PGP). Sixth, phosphatidylglycerophosphatase and protein-tyrosine phosphatase dephosphorylates PGP to form phosphatidylglycerol (PG). Last, cardiolipin synthase catalyzes the synthesis of cardiolipin by transferring a phosphatidyl group from a second CDP-diacylglycerol to PG. It requires a divalent metal cation cofactor.

Proteins:
Glycerol-3-phosphate dehydrogenase [NAD(+)], cytoplasmic (GPD1, P21695); 1-Acyl-sn-glycerol-3-phosphate acyltransferase epsilon (AGPAT5, Q9NUQ2); Phosphatidate cytidylyltransferase 2 (CDS2, O95674); CDP-diacylglycerol--glycerol-3-phosphate 3-phosphatidyltransferase, mitochondrial (PGS1, Q32NB8); Phosphatidylglycerophosphatase and protein-tyrosine phosphatase 1 (PTPMT1, Q8WUK0); Cardiolipin synthase (CRLS1, Q9UJA2); Glycerol-3-phosphate acyltransferase

Genes in the diagram:
GPAM

Metabolites:
CDP-DG(15:0/15:0); Coenzyme A; Cytidine monophosphate; Cytidine triphosphate; Dihydroxyacetone phosphate; Glycerol 3-phosphate; Hydrogen Ion; LysoPA(15:0/0:0); NAD; NADH; Oleoyl-CoA; PA(15:0/15:0); PG(16:0/16:0); PGP(15:0/15:0); Phosphate; Pyrophosphate; Tetradecanoyl-CoA ; Water

Reactions among these elements:
1. Dihydroxyacetone phosphate + NADH => Glycerol 3-phosphate + NAD; catalysed by Glycerol-3-phosphate dehydrogenase [NAD(+)], cytoplasmic (GPD1)
2. CDP-DG(15:0/15:0) + Glycerol 3-phosphate => PGP(15:0/15:0) + Cytidine monophosphate; catalysed by CDP-diacylglycerol--glycerol-3-phosphate 3-phosphatidyltransferase, mitochondrial

References:
PMID 16678169, PMID 21173190, PMID 22409430, PMID 16460752, PMID 24549054, PMID 7772607, PMID 14702039, PMID 17974005